Path2Models BMID000000142529: Naphthalene degradation
Organism: Clostridium acetobutylicum (strain EA 2018)
2 reactions and 3 genes.
The model assigns no subsystems; reactions are grouped by the KEGG pathway of their KEGG reaction, so a group may be only a fragment of its pathway. Arrows are two-way because the pipeline did not curate directions.

- H(+) + NADH(2-) + 1-naphthaldehyde <-> (1-naphthyl)methanol + NAD(+) in the intracellular. 1-hydroxymethylnaphthalene:NAD+ oxidoreductase (EC 1.1.1.1), encoded by CEA_G3378 or CEA_P0034 or CEA_P0160. KEGG R06917.
- H(+) + NADH(2-) + 2-naphthaldehyde <-> (2-naphthyl)methanol + NAD(+) in the intracellular. (2-naphthyl)methanol:NAD+ oxidoreductase (EC 1.1.1.1, 1.1.1.90), encoded by CEA_G3378 or CEA_P0034 or CEA_P0160. KEGG R06927.